One subsystem of The Consensus Genome-Scale Metabolic Model of Yeast (hongzhonglu/digital_cell_course), a genome-scale metabolic model of Saccharomyces cerevisiae S288C: 25 reactions and 6 genes.

1. enoyl-ACP reductase (butanoyl-ACP), EC 1.3.1.104
   H+ + NADPH + trans-but-2-enoyl-ACP → NADP(+) + butanoyl-ACP  (mitochondrion)
   Genes: ETR1 [YBR026C]
   Evidence: PMID 11509667

2. enoyl-ACP reductase (hexanoyl-ACP), EC 1.3.1.104
   H+ + NADPH + trans-hex-2-enoyl-ACP → NADP(+) + hexanoyl-ACP  (mitochondrion)
   Genes: ETR1 [YBR026C]
   Evidence: PMID 11509667

3. enoyl-ACP reductase (octanoyl-ACP), EC 1.3.1.104
   H+ + NADPH + trans-oct-2-enoyl-ACP → NADP(+) + octanoyl-ACP  (mitochondrion)
   Genes: ETR1 [YBR026C]
   Evidence: PMID 11509667

4. B-ketoacyl-CoA reductase ((S)-3-hydroxytetradecanoyl-CoA), EC 1.1.1.330
   H+ + 3-oxotetradecanoyl-CoA + NADPH → NADP(+) + (S)-3-hydroxytetradecanoyl-CoA  (endoplasmic reticulum membrane)
   Genes: IFA38 [YBR159W]
   Evidence: PMID 22345606

5. B-ketoacyl-CoA reductase ((S)-3-hydroxypalmitoyl-CoA), EC 1.1.1.330
   H+ + 3-oxopalmitoyl-CoA + NADPH → NADP(+) + (S)-3-hydroxypalmitoyl-CoA  (endoplasmic reticulum membrane)
   Genes: IFA38 [YBR159W]
   Evidence: PMID 22345606

6. trans-2-enoyl-CoA reductase (n-C14:0CoA), EC 1.3.1.93
   H+ + NADPH + trans-tetradec-2-enoyl-CoA → myristoyl-CoA + NADP(+)  (endoplasmic reticulum membrane)
   Genes: TSC13 [YDL015C]
   Evidence: PMID 22345606
   KEGG R03989; MetaNetX MNXR95374

7. trans-2-enoyl-CoA reductase (n-C16:0CoA), EC 1.3.1.93
   H+ + NADPH + trans-hexadec-2-enoyl-CoA → palmitoyl-CoA + NADP(+)  (endoplasmic reticulum membrane)
   Genes: TSC13 [YDL015C]
   Evidence: PMID 22345606

8. elongase II (3-oxooctadecanoyl-CoA), EC 2.3.1.199
   malonyl-CoA + H+ + palmitoyl-CoA → CO2 + CoA + 3-oxooctadecanoyl-CoA  (endoplasmic reticulum membrane)
   Genes: ELO2 [YCR034W]
   Evidence: PMID 22345606
   KEGG R07758; MetaNetX MNXR94939

9. B-ketoacyl-CoA reductase (3-hydroxyoctadecanoyl-CoA), EC 1.1.1.330
   H+ + 3-oxooctadecanoyl-CoA + NADPH → NADP(+) + 3-hydroxyoctadecanoyl-CoA  (endoplasmic reticulum membrane)
   Genes: IFA38 [YBR159W]
   Evidence: PMID 22345606
   KEGG R07759; MetaNetX MNXR103465

10. palmitoyl-CoA desaturase (n-C16:0CoA -> n-C16:1CoA), ER membrane, EC 1.14.19.1
   H+ + palmitoyl-CoA + oxygen + NADH → 2 H2O + palmitoleoyl-CoA(4-) + NAD  (endoplasmic reticulum membrane)
   Genes: OLE1 [YGL055W]
   Evidence: PMID 22345606

11. trans-2-enoyl-CoA reductase (n-C18:0CoA), EC 1.3.1.93
   H+ + NADPH + trans-octadec-2-enoyl-CoA → stearoyl-CoA + NADP(+)  (endoplasmic reticulum membrane)
   Genes: TSC13 [YDL015C]
   Evidence: PMID 22345606
   KEGG R07761; MetaNetX MNXR97895

12. elongase II or III (3-oxoicosanoyl-CoA), EC 2.3.1.199
   malonyl-CoA + H+ + stearoyl-CoA → CO2 + CoA + 3-oxoicosanoyl-CoA  (endoplasmic reticulum membrane)
   Genes: ELO2 [YCR034W] or ELO3 [YLR372W]
   Evidence: PMID 22345606
   MetaNetX MNXR103450

13. B-ketoacyl-CoA reductase (3-hydroxyicosanoyl-CoA), EC 1.1.1.330
   H+ + 3-oxoicosanoyl-CoA + NADPH → NADP(+) + 3-hydroxyicosanoyl-CoA  (endoplasmic reticulum membrane)
   Genes: IFA38 [YBR159W]
   Evidence: PMID 22345606
   MetaNetX MNXR103451

14. stearoyl-CoA desaturase (n-C18:0CoA -> n-C18:1CoA), ER membrane, EC 1.14.19.1
   H+ + stearoyl-CoA + oxygen + NADH → 2 H2O + NAD + oleoyl-CoA  (endoplasmic reticulum membrane)
   Genes: OLE1 [YGL055W]
   Evidence: PMID 22345606

15. trans-2-enoyl-CoA reductase (n-C20:0CoA), EC 1.3.1.93
   H+ + NADPH + trans-icos-2-enoyl-CoA → icosanoyl-CoA + NADP(+)  (endoplasmic reticulum membrane)
   Genes: TSC13 [YDL015C]
   Evidence: PMID 22345606

16. elongase II or III (3-oxodocosanoyl-CoA), EC 2.3.1.199
   malonyl-CoA + H+ + icosanoyl-CoA → CO2 + CoA + 3-oxodocosanoyl-CoA  (endoplasmic reticulum membrane)
   Genes: ELO2 [YCR034W] or ELO3 [YLR372W]
   Evidence: PMID 22345606

17. B-ketoacyl-CoA reductase (3-hydroxydocosanoyl-CoA), EC 1.1.1.330
   H+ + 3-oxodocosanoyl-CoA + NADPH → NADP(+) + 3-hydroxydocosanoyl-CoA  (endoplasmic reticulum membrane)
   Genes: IFA38 [YBR159W]
   Evidence: PMID 22345606
   MetaNetX MNXR103455

18. trans-2-enoyl-CoA reductase (n-C22:0CoA), EC 1.3.1.93
   H+ + NADPH + trans-docos-2-enoyl-CoA → docosanoyl-CoA + NADP(+)  (endoplasmic reticulum membrane)
   Genes: TSC13 [YDL015C]
   Evidence: PMID 22345606

19. elongase II or III (3-oxotetracosanoyl-CoA), EC 2.3.1.199
   malonyl-CoA + H+ + docosanoyl-CoA → CO2 + CoA + 3-oxotetracosanoyl-CoA  (endoplasmic reticulum membrane)
   Genes: ELO2 [YCR034W] or ELO3 [YLR372W]
   Evidence: PMID 22345606

20. B-ketoacyl-CoA reductase (3-hydroxytetracosanoyl-CoA), EC 1.1.1.330
   H+ + 3-oxotetracosanoyl-CoA + NADPH → NADP(+) + 3-hydroxytetracosanoyl-CoA  (endoplasmic reticulum membrane)
   Genes: IFA38 [YBR159W]
   Evidence: PMID 22345606
   MetaNetX MNXR118005
   Note: MetaNetX ID curated (PR #220)

21. trans-2-enoyl-CoA reductase (n-C24:0CoA), EC 1.3.1.93
   H+ + NADPH + trans-tetracos-2-enoyl-CoA → tetracosanoyl-CoA + NADP(+)  (endoplasmic reticulum membrane)
   Genes: TSC13 [YDL015C]
   Evidence: PMID 22345606

22. elongase III (3-oxohexacosanoyl-CoA), EC 2.3.1.199
   malonyl-CoA + H+ + tetracosanoyl-CoA → CO2 + CoA + 3-oxohexacosanoyl-CoA  (endoplasmic reticulum membrane)
   Genes: ELO3 [YLR372W]
   Evidence: PMID 22345606
   MetaNetX MNXR118002

23. B-ketoacyl-CoA reductase ((S)-3-hydroxyhexacosanoyl-CoA), EC 1.1.1.330
   H+ + 3-oxohexacosanoyl-CoA + NADPH → NADP(+) + (S)-3-hydroxyhexacosanoyl-CoA  (endoplasmic reticulum membrane)
   Genes: IFA38 [YBR159W]
   Evidence: PMID 22345606

24. trans-2-enoyl-CoA reductase (n-C26:0CoA), EC 1.3.1.93
   H+ + NADPH + trans-hexacos-2-enoyl-CoA → NADP(+) + hexacosanoyl-CoA  (endoplasmic reticulum membrane)
   Genes: TSC13 [YDL015C]
   Evidence: PMID 22345606
   MetaNetX MNXR118013

25. palmitoyl-CoA hydrolase, EC 3.1.2.-, 3.1.2.2
   H2O + trans-2,cis-9-octadecadienoyl-CoA → CoA + H+ + (9Z,12Z)-octadecadienoate  (cytoplasm)
   KEGG R08177; MetaNetX MNXR99136
   Note: metabolites observed in metabolomics data (PR #156)

Subsystem: Biosynthesis of unsaturated fatty acids